Cardiolipin Biosynthesis CL(10:0/i-13:0/i-16:0/i-16:0) (SMP0180950, PW182642)

Organism: Homo sapiens
Category: Metabolic

Summary:
Cardiolipin (CL) is an important component of the inner mitochondrial membrane where it constitutes about 20% of the total lipid composition. It is essential for the optimal function of numerous enzymes that are involved in mitochondrial energy metabolism (Wikipedia). Cardiolipin biosynthesis occurs mainly in the mitochondria, but there also exists an alternative synthesis route for CDP-diacylglycerol that takes place in the endoplasmic reticulum. This second route may supplement this pathway. All membrane-localized enzymes are coloured dark green in the image. First, dihydroxyacetone phosphate (or glycerone phosphate) from glycolysis is used by the cytosolic enzyme glycerol-3-phosphate dehydrogenase [NAD(+)] to synthesize sn-glycerol 3-phosphate. Second, the mitochondrial outer membrane enzyme glycerol-3-phosphate acyltransferase esterifies an acyl-group to the sn-1 position of sn-glycerol 3-phosphate to form 1-acyl-sn-glycerol 3-phosphate (lysophosphatidic acid or LPA). Third, the enzyme 1-acyl-sn-glycerol-3-phosphate acyltransferase converts LPA into phosphatidic acid (PA or 1,2-diacyl-sn-glycerol 3-phosphate) by esterifying an acyl-group to the sn-2 position of the glycerol backbone. PA is then transferred to the inner mitochondrial membrane to continue cardiolipin synthesis. Fourth, magnesium-dependent phosphatidate cytidylyltransferase catalyzes the conversion of PA into CDP-diacylglycerol. Fifth, CDP-diacylglycerol--glycerol-3-phosphate 3-phosphatidyltransferase synthesizes phosphatidylglycerophosphate (PGP). Sixth, phosphatidylglycerophosphatase and protein-tyrosine phosphatase dephosphorylates PGP to form phosphatidylglycerol (PG). Last, cardiolipin synthase catalyzes the synthesis of cardiolipin by transferring a phosphatidyl group from a second CDP-diacylglycerol to PG. It requires a divalent metal cation cofactor.

Proteins:
Glycerol-3-phosphate dehydrogenase [NAD(+)], cytoplasmic (GPD1, P21695); 1-Acyl-sn-glycerol-3-phosphate acyltransferase epsilon (AGPAT5, Q9NUQ2); Phosphatidate cytidylyltransferase 2 (CDS2, O95674); CDP-diacylglycerol--glycerol-3-phosphate 3-phosphatidyltransferase, mitochondrial (PGS1, Q32NB8); Phosphatidylglycerophosphatase and protein-tyrosine phosphatase 1 (PTPMT1, Q8WUK0); Cardiolipin synthase (CRLS1, Q9UJA2); Glycerol-3-phosphate acyltransferase

Genes in the diagram:
GPAM

Metabolites:
CDP-DG(i-16:0/i-16:0); Coenzyme A; Cytidine monophosphate; Cytidine triphosphate; Decanoyl-CoA; Dihydroxyacetone phosphate; Glycerol 3-phosphate; Hydrogen Ion; Isotridecanoyl-CoA; LysoPA(10:0/0:0); NAD; NADH; PA(10:0/i-13:0); PG(16:0/16:0); Phosphate; Pyrophosphate; Water

Reactions among these elements:
1. Dihydroxyacetone phosphate + NADH => Glycerol 3-phosphate + NAD; catalysed by Glycerol-3-phosphate dehydrogenase [NAD(+)], cytoplasmic (GPD1)
2. Decanoyl-CoA + Glycerol 3-phosphate => Coenzyme A + LysoPA(10:0/0:0); catalysed by Glycerol-3-phosphate acyltransferase (GPAM), glycerol-3-phosphate acyltransferase
3. LysoPA(10:0/0:0) + Isotridecanoyl-CoA => Coenzyme A + PA(10:0/i-13:0); catalysed by 1-Acyl-sn-glycerol-3-phosphate acyltransferase epsilon

References:
PMID 16678169, PMID 21173190, PMID 22409430, PMID 18238778, PMID 24549054, PMID 7772607, PMID 14702039, PMID 17974005